Reactions with no subsystem in an organism or community that the file does not name (part 2 of 2)
Subsystem of filtered-Reactions.tbl (DriesClose/Validation-PaRMMoSaHN), a genome-scale metabolic model of an organism or community that the file does not name. It holds 217 reactions and 104 genes.

- H2O [cytosol] + ATP [cytosol] + D-Arabinose [extracellular space] → H+ [cytosol] + ADP [cytosol] + Phosphate [cytosol] + D-Arabinose [cytosol]. L-arabinose transport via ABC system, encoded by KMAKEL_05075 or KMAKEL_11460 or KMAKEL_13095 or KMAKEL_18135.
- H2O [cytosol] + ATP [cytosol] + Glycine [extracellular space] → H+ [cytosol] + ADP [cytosol] + Phosphate [cytosol] + Glycine [cytosol]. ATP phosphohydrolase (polar-amino-acid-importing) (EC 3.6.3.21), encoded by KMAKEL_10785 or KMAKEL_12990 or KMAKEL_18135 or KMAKEL_18150.
- Phosphoenolpyruvate [cytosol] + LACT [extracellular space] → Pyruvate [cytosol] + Lactose-6-phosphate [cytosol]. Lactose transport via PEP:Pyr PTS, encoded by KMAKEL_00045.
- H2O [cytosol] + ATP [cytosol] + L-Serine [extracellular space] → H+ [cytosol] + ADP [cytosol] + Phosphate [cytosol] + L-Serine [cytosol]. ATP phosphohydrolase (polar-amino-acid-importing) (EC 3.6.3.21), encoded by KMAKEL_11285 or KMAKEL_12725 or KMAKEL_12990.
- H2O [cytosol] + ATP [cytosol] + Maltodextrin [extracellular space] → H+ [cytosol] + ADP [cytosol] + Phosphate [cytosol] + Maltodextrin [cytosol]. rxn11140, encoded by KMAKEL_05075 or KMAKEL_12040 or KMAKEL_18135.
- H+ [extracellular space] + NH3 [extracellular space] → H+ [cytosol] + NH3 [cytosol]. ammonia transporter, encoded by KMAKEL_01195.
- H+ [extracellular space] + Fumarate [periplasm] ⇌ H+ [cytosol] + Fumarate [cytosol]. transport of fumarate [extraorganism-cytosol](secondary symport), encoded by KMAKEL_01410 or KMAKEL_07130 or KMAKEL_10665 or KMAKEL_10715 or KMAKEL_16890.
- 2 H+ [extracellular space] + Fumarate [extracellular space] ⇌ 2 H+ [cytosol] + Fumarate [cytosol]. Transport of dicarboxylates, extracellular (EC 2.A.56.-.-), encoded by KMAKEL_01410 or KMAKEL_07130 or KMAKEL_10665 or KMAKEL_10715 or KMAKEL_16890.
- Fumarate [cytosol] + H+ [extracellular space] → H+ [cytosol] + Fumarate [extracellular space]. FUMt3, encoded by KMAKEL_01410 or KMAKEL_07130 or KMAKEL_10665 or KMAKEL_10715 or KMAKEL_16890.
- H+ [extracellular space] + Benzoate [extracellular space] ⇌ H+ [cytosol] + Benzoate [cytosol]. transport of benzoate [periplasm-cytosol](secondary symport) irreversible, encoded by KMAKEL_07130 or KMAKEL_10665.
- H+ [extracellular space] + L-Tyrosine [periplasm] ⇌ H+ [cytosol] + L-Tyrosine [cytosol]. transport of l-tyrosine [extraorganism-cytosol](secondary symport), encoded by KMAKEL_04675.
- H+ [extracellular space] + L-Tyrosine [extracellular space] ⇌ H+ [cytosol] + L-Tyrosine [cytosol]. TYRt6 (EC 2.A.3.1.-), encoded by KMAKEL_04675.
- H+ [extracellular space] + L-Tyrosine [cytosol] → H+ [cytosol] + L-Tyrosine [extracellular space]. L-tyrosine transport in via proton antiport (vacuolar), encoded by KMAKEL_04675.
- H+ [extracellular space] + Fe2+ [periplasm] → H+ [cytosol] + Fe2+ [cytosol]. transport of fe+2 [extraorganism-cytosol](secondary symport), no gene assigned.
- H+ [extracellular space] + Fe2+ [extracellular space] ⇌ H+ [cytosol] + Fe2+ [cytosol]. Transport of Fe2+, no gene assigned.
- H+ [extracellular space] + Fe2+ [cytosol] → H+ [cytosol] + Fe2+ [extracellular space]. iron (Fe+2) transport out via proton antiport (periplasm), no gene assigned.
- H2O [cytosol] + ATP [cytosol] + Fe2+ [extracellular space] → H+ [cytosol] + ADP [cytosol] + Phosphate [cytosol] + Fe2+ [cytosol]. iron (II) transport via ABC system, encoded by KMAKEL_03635 or KMAKEL_04600 or KMAKEL_04605 or KMAKEL_06105 or KMAKEL_10785 or KMAKEL_12395 or KMAKEL_13390 or KMAKEL_14280 or KMAKEL_16890 or KMAKEL_18150 or KMAKEL_20490 or KMAKEL_20540 or KMAKEL_20545.
- 2 H+ [extracellular space] + Itaconate [extracellular space] ⇌ 2 H+ [cytosol] + Itaconate [cytosol]. Itaconate transport via proton symport, encoded by KMAKEL_01410 or KMAKEL_10715.
- H+ [extracellular space] + CELB [extracellular space] ⇌ H+ [cytosol] + CELB [cytosol]. Cellobiose transport via proton symport, encoded by KMAKEL_12000.
- H+ [cytosol] + NADH [cytosol] + 2 Na+ [cytosol] + Ubiquinone-8 [cytosol] → NAD [cytosol] + 2 Na+ [extracellular space] + Ubiquinol-8 [cytosol]. NADH-Ubiquinone Oxidoreductase (Na+ translocating), encoded by KMAKEL_00460 or KMAKEL_01485 or KMAKEL_02270 or KMAKEL_10665 or KMAKEL_11010 or KMAKEL_11725 or KMAKEL_12000 or KMAKEL_12005 or KMAKEL_12730 or KMAKEL_14250 or KMAKEL_15260 or KMAKEL_15355 or KMAKEL_17855 or KMAKEL_18360 or KMAKEL_18505.
- H2O [cytosol] + ATP [cytosol] + GABA [extracellular space] → H+ [cytosol] + ADP [cytosol] + Phosphate [cytosol] + GABA [cytosol]. 4-Aminobutyrate transport via ABC system, encoded by KMAKEL_12985 or KMAKEL_18135.
- H2O [cytosol] + ATP [cytosol] + D-Mannose [extracellular space] → H+ [cytosol] + ADP [cytosol] + Phosphate [cytosol] + D-Mannose [cytosol]. D-mannose transport via ABC system, encoded by KMAKEL_05075 or KMAKEL_06825 or KMAKEL_11810.
- H2O [cytosol] + ATP [cytosol] + D-Mannitol [extracellular space] → H+ [cytosol] + ADP [cytosol] + Phosphate [cytosol] + D-Mannitol [cytosol]. D-mannitol transport via ABC system, encoded by KMAKEL_05075.
- H+ [cytosol] + Deoxycholate [cytosol] ⇌ H+ [extracellular space] + Deoxycholate [extracellular space]. Deoxycholate transporter, encoded by KMAKEL_15260.
- H2O [cytosol] + ATP [cytosol] + Folate [extracellular space] → H+ [cytosol] + ADP [cytosol] + Phosphate [cytosol] + Folate [cytosol]. folate ABC transporter, encoded by KMAKEL_04810.
- H+ [extracellular space] + 6-deoxy-6-sulfo-D-glucopyranose [extracellular space] ⇌ H+ [cytosol] + 6-deoxy-6-sulfo-D-glucopyranose [cytosol]. putative sulfoquinovose transporter, encoded by KMAKEL_12000.
- H+ [extracellular space] + (S)-2,3-Dihydroxypropane-1-sulfonate-e0 [extracellular space] ⇌ H+ [cytosol] + (S)-2,3-Dihydroxypropane-1-sulfonate-c0 [cytosol]. DHPS transporter, encoded by KMAKEL_12000.
- H2O [extracellular space] ⇌ H2O [cytosol]. H2Ot5, no gene assigned.
- CO2 [extracellular space] ⇌ CO2 [cytosol]. CO2 transporter via diffusion, no gene assigned.
- O2 [extracellular space] ⇌ O2 [cytosol]. O2 transport via diffusion, no gene assigned.
- H+ [extracellular space] + 5-Methylthio-D-ribose [extracellular space] ⇌ H+ [cytosol] + 5-Methylthio-D-ribose [cytosol]. 5-Methylthio-D-ribose transport in/out via proton symport, no gene assigned.
- (R)-1,2-Propanediol [cytosol] ⇌ (R)-1,2-Propanediol [extracellular space]. (R)-Propane-1,2-diol transport via diffusion (extracellular to periplasm), no gene assigned.
- 1,2-Propanediol [cytosol] ⇌ 1,2-Propanediol [extracellular space]. (S)-Propane-1,2-diol transport via diffusion (extracellular to periplasm), no gene assigned.
- Acetaldehyde [cytosol] ⇌ Acetaldehyde [extracellular space]. acetaldehyde transport via diffusion (extracellular to periplasm), no gene assigned.
- HCN [cytosol] ⇌ HCN [extracellular space]. Cyanide transport via diffusion (extracellular to periplasm), no gene assigned.
- DMSO [cytosol] ⇌ DMSO [extracellular space]. Dimethyl sulfoxide transport via diffusion (extracellular to periplasm), no gene assigned.
- Methyl sulfide [cytosol] ⇌ Methyl sulfide [extracellular space]. Dimethyl sulfide transport via diffusion (extracellular to periplasm), no gene assigned.
- Ethanol [cytosol] ⇌ Ethanol [extracellular space]. ethanol transport via diffusion (extracellular to periplasm), no gene assigned.
- Formaldehyde [cytosol] ⇌ Formaldehyde [extracellular space]. formaldehyde transport via diffusion (extracellular to periplasm), no gene assigned.
- D-Glyceraldehyde [cytosol] ⇌ D-Glyceraldehyde [extracellular space]. Glyceraldehyde transport via diffusion (extracellular to periplasm), no gene assigned.
- H2O2 [cytosol] ⇌ H2O2 [extracellular space]. hydrogen peroxide transport via diffusion (external), no gene assigned.
- H+ [cytosol] + H2S [cytosol] ⇌ H+ [extracellular space] + H2S [extracellular space]. h2s transport (periplasm), no gene assigned.
- H2 [cytosol] ⇌ H2 [extracellular space]. hydrogen transport via diffusion (extracellular to periplasm), no gene assigned.
- indol [cytosol] ⇌ indol [extracellular space]. Indole transport via diffusion (extracellular to periplasm), no gene assigned.
- Nitrous oxide [cytosol] ⇌ Nitrous oxide [extracellular space]. nitrious oxide transport via diffusion (extracellular to periplasm), no gene assigned.
- NO [cytosol] ⇌ NO [extracellular space]. nitric oxide transport via diffusion (extracellular to periplasm), no gene assigned.
- Propanal [cytosol] ⇌ Propanal [extracellular space]. propanal transport via diffusion (extracellular to periplasm), no gene assigned.
- (CH3)3NO [cytosol] ⇌ (CH3)3NO [extracellular space]. Trimethylamine N-oxide transport via diffusion (extracellular to periplasm), no gene assigned.
- MTTL [extracellular space] ⇌ MTTL [cytosol]. Methanethiol Transport, no gene assigned.
- Methane [extracellular space] ⇌ Methane [cytosol]. Methane Transport, no gene assigned.
- H+ [extracellular space] + CO [cytosol] ⇌ H+ [cytosol] + CO [extracellular space]. CO transporter via diffusion, no gene assigned.
- Methanol [extracellular space] ⇌ Methanol [cytosol]. Methanol diffusion, no gene assigned.
- N2 [extracellular space] ⇌ N2 [cytosol]. Nitrogen exchange, diffusion, no gene assigned.
- hn [extracellular space] ⇌ hn [cytosol]. Ex16, no gene assigned.
- n-Butanol [cytosol] ⇌ n-Butanol [extracellular space]. TrnRxn_cpd03662, no gene assigned.
- Acetone [cytosol] ⇌ Acetone [extracellular space]. Acetone diffusion, no gene assigned.
- 1,3-Propanediol [cytosol] ⇌ 1,3-Propanediol [extracellular space]. rxn90023_c0, no gene assigned.
- H2O [cytosol] + ATP [cytosol] + Heme [extracellular space] → H+ [cytosol] + ADP [cytosol] + Phosphate [cytosol] + Heme [cytosol]. Heme transport via ABC system, encoded by KMAKEL_03635 or KMAKEL_11795.
- H2O [cytosol] + ATP [cytosol] + Heme [cytosol] → H+ [cytosol] + ADP [cytosol] + Phosphate [cytosol] + Heme [extracellular space]. heme-transporting ATPase (EC 3.6.3.41), encoded by KMAKEL_03635 or KMAKEL_11795.
- H2O [cytosol] + ATP [cytosol] + Zn2+ [extracellular space] → H+ [cytosol] + ADP [cytosol] + Phosphate [cytosol] + Zn2+ [cytosol]. zinc transport via ABC system (EC 3.A.1.15.-, 7.2.2.s), encoded by KMAKEL_03425 or KMAKEL_04485 or KMAKEL_13380 or KMAKEL_13390 or KMAKEL_16875 or KMAKEL_19135 or KMAKEL_20385.
- H2O [cytosol] + ATP [cytosol] + Zn2+ [cytosol] → H+ [cytosol] + ADP [cytosol] + Phosphate [cytosol] + Zn2+ [extracellular space]. Zn2+-exporting ATPase (EC 3.6.3.5, 7.2.2.j), encoded by KMAKEL_03425 or KMAKEL_04485 or KMAKEL_13380 or KMAKEL_13390 or KMAKEL_16875 or KMAKEL_19135 or KMAKEL_20385.
- Zn2+ [cytosol] + 2 H+ [extracellular space] ⇌ 2 H+ [cytosol] + Zn2+ [extracellular space]. zinc (Zn+2) transport out via proton antiport (periplasm), no gene assigned.
- H2O [cytosol] + ATP [cytosol] + L-Lysine [extracellular space] → H+ [cytosol] + ADP [cytosol] + Phosphate [cytosol] + L-Lysine [cytosol]. ATP phosphohydrolase (polar-amino-acid-importing) (EC 3.6.3.21), encoded by KMAKEL_11280 or KMAKEL_11285 or KMAKEL_12725.
- L-Lysine [cytosol] + H+ [extracellular space] → H+ [cytosol] + L-Lysine [extracellular space]. L-lysine transport out via proton antiport reversible, encoded by KMAKEL_18505.
- L-Lysine [extracellular space] + H+ [extracellular space] ⇌ H+ [cytosol] + L-Lysine [cytosol]. Lysine transporter, encoded by KMAKEL_18505.
- H2O [cytosol] + ATP [cytosol] + L-Arginine [extracellular space] → H+ [cytosol] + ADP [cytosol] + Phosphate [cytosol] + L-Arginine [cytosol]. ATP phosphohydrolase (polar-amino-acid-importing) (EC 3.6.3.21, 3.A.1.3.-), encoded by KMAKEL_11280 or KMAKEL_11285 or KMAKEL_12725.
- L-Arginine [extracellular space] + H+ [extracellular space] ⇌ H+ [cytosol] + L-Arginine [cytosol]. Arginine symporter, encoded by KMAKEL_11255 or KMAKEL_16390.
- L-Arginine [cytosol] + H+ [extracellular space] → H+ [cytosol] + L-Arginine [extracellular space]. L-arginine transport out via proton antiport (cytoplasm to periplasm), encoded by KMAKEL_11255 or KMAKEL_16390.
- H2O [cytosol] + ATP [cytosol] + L-Glutamine [extracellular space] → H+ [cytosol] + ADP [cytosol] + Phosphate [cytosol] + L-Glutamine [cytosol]. ATP phosphohydrolase (polar-amino-acid-importing) (EC 3.6.3.21, 7.4.2.1), encoded by KMAKEL_11285 or KMAKEL_12725.
- L-Glutamine [extracellular space] + Na+ [extracellular space] ⇌ L-Glutamine [cytosol] + Na+ [cytosol]. Na+ Glutamine symporter, encoded by KMAKEL_02270.
- L-Glutamine [extracellular space] + H+ [extracellular space] ⇌ H+ [cytosol] + L-Glutamine [cytosol]. L-glutamine reversible transport via proton symport, encoded by KMAKEL_02270.
- L-Glutamine [cytosol] + H+ [extracellular space] → H+ [cytosol] + L-Glutamine [extracellular space]. L-glutamine transport in via proton antiport (vacuolar), encoded by KMAKEL_02270.
- H2O [cytosol] + ATP [cytosol] + Ornithine [extracellular space] → H+ [cytosol] + ADP [cytosol] + Phosphate [cytosol] + Ornithine [cytosol]. ornithine transport via ABC system (EC 3.6.3.21), encoded by KMAKEL_12725.
- Ornithine [extracellular space] + H+ [extracellular space] ⇌ H+ [cytosol] + Ornithine [cytosol]. Arginine permease, encoded by KMAKEL_11255 or KMAKEL_16390.
- Ornithine [cytosol] + H+ [extracellular space] → H+ [cytosol] + Ornithine [extracellular space]. ornithine mitochondrial transport via proton antiport, encoded by KMAKEL_11255 or KMAKEL_16390.
- H2O [cytosol] + ATP [cytosol] + D-Ribose [extracellular space] → H+ [cytosol] + ADP [cytosol] + Phosphate [cytosol] + D-Ribose [cytosol]. monosaccharide-transporting ATPase (EC 3.6.3.17), encoded by KMAKEL_03555 or KMAKEL_11460 or KMAKEL_13095 or KMAKEL_13580.
- H2O [cytosol] + ATP [cytosol] + D-Ribose [cytosol] → H+ [cytosol] + ADP [cytosol] + Phosphate [cytosol] + D-Ribose [extracellular space]. D-ribose transport out via ABC system (EC 3.A.1.2.-), encoded by KMAKEL_03555 or KMAKEL_11460 or KMAKEL_13095 or KMAKEL_13580.
- H2O [cytosol] + ATP [cytosol] + Co2+ [extracellular space] → H+ [cytosol] + ADP [cytosol] + Phosphate [cytosol] + Co2+ [cytosol]. Cobalt-ABC transport, encoded by KMAKEL_00370 or KMAKEL_03635 or KMAKEL_04810 or KMAKEL_04815 or KMAKEL_13380 or KMAKEL_13390 or KMAKEL_13760 or KMAKEL_16875 or KMAKEL_20385.
- H2O [cytosol] + ATP [cytosol] + Co2+ [cytosol] → H+ [cytosol] + ADP [cytosol] + Phosphate [cytosol] + Co2+ [extracellular space]. Cobalt (Co+2) ABC transporter (periplasm), encoded by KMAKEL_00370 or KMAKEL_03635 or KMAKEL_04810 or KMAKEL_04815 or KMAKEL_13380 or KMAKEL_13390 or KMAKEL_13760 or KMAKEL_16875 or KMAKEL_20385.
- Co2+ [cytosol] + 2 H+ [extracellular space] ⇌ 2 H+ [cytosol] + Co2+ [extracellular space]. cobalt (Co+2) transport out via proton antiport (periplasm), no gene assigned.
- H2O [cytosol] + ATP [cytosol] + L-Threonine [extracellular space] → H+ [cytosol] + ADP [cytosol] + Phosphate [cytosol] + L-Threonine [cytosol]. ATP phosphohydrolase (polar-amino-acid-importing) (EC 3.6.3.21), encoded by KMAKEL_11285 or KMAKEL_12725 or KMAKEL_12990.
- L-Threonine [extracellular space] + H+ [extracellular space] ⇌ H+ [cytosol] + L-Threonine [cytosol]. THRt2, encoded by KMAKEL_20565.
- L-Threonine [cytosol] + H+ [extracellular space] → H+ [cytosol] + L-Threonine [extracellular space]. L-threonine efflux transport via proton antiport (periplasm), encoded by KMAKEL_20565.
- L-Threonine [extracellular space] + Na+ [extracellular space] ⇌ L-Threonine [cytosol] + Na+ [cytosol]. L-threonine  via sodium symport (periplasm), encoded by KMAKEL_20565.
- L-Threonine [cytosol] + H+ [extracellular space] ⇌ H+ [cytosol] + L-Threonine [periplasm]. transport of l-threonine [cytosol-extraorganism](secondary antiport), encoded by KMAKEL_20565.
- H2O [cytosol] + ATP [cytosol] + Ni2+ [extracellular space] → H+ [cytosol] + ADP [cytosol] + Phosphate [cytosol] + Ni2+ [cytosol]. nickel transport via ABC system (EC 3.6.3.24, 7.2.2.i), encoded by KMAKEL_03635 or KMAKEL_07535 or KMAKEL_10575 or KMAKEL_11800 or KMAKEL_11805 or KMAKEL_13750 or KMAKEL_13760 or KMAKEL_16040 or KMAKEL_16875.
- H2O [cytosol] + ATP [cytosol] + Ni2+ [cytosol] → H+ [cytosol] + ADP [cytosol] + Phosphate [cytosol] + Ni2+ [extracellular space]. Nickle (Ni+2) ABC transporter (periplasm), encoded by KMAKEL_03635 or KMAKEL_07535 or KMAKEL_10575 or KMAKEL_11800 or KMAKEL_11805 or KMAKEL_13750 or KMAKEL_13760 or KMAKEL_16040 or KMAKEL_16875.
- Ni2+ [cytosol] + 2 H+ [extracellular space] ⇌ 2 H+ [cytosol] + Ni2+ [extracellular space]. nickle (Ni+2) transport out via proton antiport (periplasm), encoded by KMAKEL_03240 or KMAKEL_15260.
- H2O [cytosol] + ATP [cytosol] + L-Methionine [extracellular space] → H+ [cytosol] + ADP [cytosol] + Phosphate [cytosol] + L-Methionine [cytosol]. nonpolar-amino-acid-transporting ATPase (EC 3.6.3.22), encoded by KMAKEL_12990 or KMAKEL_14795 or KMAKEL_18135.
- L-Methionine [cytosol] + H+ [extracellular space] → H+ [cytosol] + L-Methionine [extracellular space]. L-methionine transport out via proton antiport, encoded by KMAKEL_01965 or KMAKEL_11145.
- H+ [extracellular space] + L-Methionine [extracellular space] ⇌ H+ [cytosol] + L-Methionine [cytosol]. L-methionine reversible transport via proton symport, encoded by KMAKEL_01965 or KMAKEL_11145.
- H2O [cytosol] + ATP [cytosol] + L-Cysteine [extracellular space] → H+ [cytosol] + ADP [cytosol] + Phosphate [cytosol] + L-Cysteine [cytosol]. ATP phosphohydrolase (polar-amino-acid-importing) (EC 3.6.3.21), encoded by KMAKEL_11285 or KMAKEL_17835.
- H2O [cytosol] + ATP [cytosol] + L-Cysteine [cytosol] → H+ [cytosol] + ADP [cytosol] + Phosphate [cytosol] + L-Cysteine [extracellular space]. L-cysteine export via ABC system (cytoplasm to periplasm), encoded by KMAKEL_11285 or KMAKEL_17835.
- H+ [extracellular space] + L-Asparagine [extracellular space] ⇌ H+ [cytosol] + L-Asparagine [cytosol]. L-asparagine transport in via proton symport, encoded by KMAKEL_02270.
- L-Asparagine [cytosol] + H+ [extracellular space] → H+ [cytosol] + L-Asparagine [extracellular space]. L-asparagine transport in via proton antiport (vacuolar), encoded by KMAKEL_02270.
- H2O [cytosol] + ATP [cytosol] + L-Asparagine [extracellular space] → H+ [cytosol] + ADP [cytosol] + Phosphate [cytosol] + L-Asparagine [cytosol]. L-asparagine transport via ABC system (periplasm) (EC 3.6.3.21), encoded by KMAKEL_11285 or KMAKEL_12725.
- H2O [cytosol] + ATP [cytosol] + Ca2+ [cytosol] → H+ [cytosol] + ADP [cytosol] + Phosphate [cytosol] + Ca2+ [extracellular space]. calcium efflux  via ABC system (EC 3.6.3.-, 3.6.3.8, 7.2.2.h), encoded by KMAKEL_08975 or KMAKEL_13380 or KMAKEL_16040 or KMAKEL_16875.
- 2 H+ [extracellular space] + Ca2+ [cytosol] ⇌ 2 H+ [cytosol] + Ca2+ [extracellular space]. calcium transport in/out via proton antiporter (EC 2.A.19.-.-), no gene assigned.
- H2O [cytosol] + ATP [cytosol] + Ca2+ [extracellular space] → H+ [cytosol] + ADP [cytosol] + Phosphate [cytosol] + Ca2+ [cytosol]. calcium transport via ABC system (EC 3.6.3.-), encoded by KMAKEL_08975 or KMAKEL_13380 or KMAKEL_16040 or KMAKEL_16875.
- 3 Na+ [extracellular space] + Ca2+ [cytosol] → 3 Na+ [cytosol] + Ca2+ [extracellular space]. calcium / sodium antiporter (1:1), no gene assigned.
- H2O [cytosol] + ATP [cytosol] + Cd2+ [cytosol] → H+ [cytosol] + ADP [cytosol] + Phosphate [cytosol] + Cd2+ [extracellular space]. Cadmium-translocating P-type ATPase (EC 3.6.3.3, 3.6.3.46, 3.A.3.-.-), encoded by KMAKEL_13380 or KMAKEL_13390 or KMAKEL_16040 or KMAKEL_16875 or KMAKEL_19135 or KMAKEL_20385 or KMAKEL_20400.
- H+ [extracellular space] + Cd2+ [cytosol] ⇌ H+ [cytosol] + Cd2+ [extracellular space]. cadmium (Cd+2) transport out via proton antiport (periplasm), no gene assigned.
- H2O [cytosol] + ATP [cytosol] + Cd2+ [extracellular space] → H+ [cytosol] + ADP [cytosol] + Phosphate [cytosol] + Cd2+ [cytosol]. cadmium transport in via ABC system, encoded by KMAKEL_13380 or KMAKEL_13390 or KMAKEL_16040 or KMAKEL_16875 or KMAKEL_19135 or KMAKEL_20385 or KMAKEL_20400.
- H2O [cytosol] + ATP [cytosol] + Cu2+ [cytosol] → H+ [cytosol] + ADP [cytosol] + Phosphate [cytosol] + Cu2+ [extracellular space]. Copper-transporting ATPase (EC 3.6.3.-, 3.6.3.4, 3.A.3.-.-), encoded by KMAKEL_09965 or KMAKEL_13380 or KMAKEL_13390 or KMAKEL_16875 or KMAKEL_19135 or KMAKEL_20385.
- H+ [extracellular space] + Cu2+ [cytosol] ⇌ H+ [cytosol] + Cu2+ [extracellular space]. copper transport out via proton antiport, encoded by KMAKEL_15260.
- H2O [cytosol] + ATP [cytosol] + Cu2+ [extracellular space] → H+ [cytosol] + ADP [cytosol] + Phosphate [cytosol] + Cu2+ [cytosol]. Copper transport via ABC system, encoded by KMAKEL_09965 or KMAKEL_13380 or KMAKEL_13390 or KMAKEL_16875 or KMAKEL_19135 or KMAKEL_20385.
- H+ [extracellular space] + Formate [extracellular space] ⇌ H+ [cytosol] + Formate [cytosol]. formate transport in via proton symport, encoded by KMAKEL_01305 or KMAKEL_05450.
- Formate [cytosol] + H+ [extracellular space] → H+ [cytosol] + Formate [extracellular space]. formate transport out via proton antiport, encoded by KMAKEL_01305 or KMAKEL_05450.
- Formate [cytosol] + H+ [extracellular space] + Oxalate [extracellular space] ⇌ H+ [cytosol] + Oxalate [cytosol] + Formate [extracellular space]. oxalate formate antiporter, encoded by KMAKEL_01305 or KMAKEL_05450.
- H+ [extracellular space] + Melibiose [extracellular space] ⇌ H+ [cytosol] + Melibiose [cytosol]. melibiose transport in via symport, encoded by KMAKEL_12000.
- Melibiose [cytosol] + H+ [extracellular space] → H+ [cytosol] + Melibiose [extracellular space]. melibiose transport in via antiport (periplasm), encoded by KMAKEL_12000.
- H2O [cytosol] + ATP [cytosol] + Molybdate [extracellular space] → H+ [cytosol] + ADP [cytosol] + Phosphate [cytosol] + Molybdate [cytosol]. ATP phosphohydrolase (molybdate-importing) (EC 3.6.3.29, 3.A.1.8.-), encoded by KMAKEL_06105 or KMAKEL_18135 or KMAKEL_18150.
- Molybdate [cytosol] ⇌ Molybdate [extracellular space]. molybdate transport via diffusion (extracellular to periplasm), no gene assigned.
- H+ [extracellular space] + Nitrite [extracellular space] ⇌ H+ [cytosol] + Nitrite [cytosol]. nitrite transport in via proton symport, reversible, encoded by KMAKEL_08470.
- Nitrite [cytosol] + H+ [extracellular space] → H+ [cytosol] + Nitrite [extracellular space]. nitrite transport out via proton antiport, encoded by KMAKEL_08470.
- 2 H+ [extracellular space] + Succinate [extracellular space] ⇌ 2 H+ [cytosol] + Succinate [cytosol]. Transport of succinate, extracellular (EC 2.A.56.-.-), encoded by KMAKEL_01410 or KMAKEL_07130 or KMAKEL_10665.
- H+ [extracellular space] + Succinate [cytosol] → H+ [cytosol] + Succinate [extracellular space]. succinate transport out via proton antiport (periplasm), encoded by KMAKEL_01410 or KMAKEL_07130 or KMAKEL_10665.
- H2O [cytosol] + ATP [cytosol] + Succinate [extracellular space] → H+ [cytosol] + ADP [cytosol] + Phosphate [cytosol] + Succinate [cytosol]. Succinate transport via ABC system, encoded by KMAKEL_16890.